One subsystem of CL_bin_12_pep (JianfengLiu1/Biohydrogen_GEMs_iMeta), a genome-scale metabolic model of an organism or community that the file does not name: 5 reactions and 4 genes.
The model file names no subsystems; reactions are grouped by the subsystem or pathway that their identifiers have in BiGG, VMH, KEGG or MetaCyc, so a group may be only a fragment of its pathway.

- L-Alanine <-> D-Alanine in the cytosol. Alanine racemase (EC 5.1.1.1), encoded by CL_bin_12_GM001158.
- 2-Oxoglutarate + L-Alanine <-> L-Glutamate + Pyruvate in the cytosol. L-alanine transaminase (EC 2.6.1.2), encoded by CL_bin_12_GM000993.
- 2-Oxoglutarate + L-Aspartate <-> L-Glutamate + Oxaloacetate in the cytosol. Aspartate transaminase (EC 2.6.1.1), encoded by CL_bin_12_GM000993.
- L-Aspartate + ATP + L-Glutamine + H2O -> AMP + L-Asparagine + L-Glutamate + H+ + Diphosphate in the cytosol. Asparagine synthase (glutamine-hydrolysing) (EC 6.3.5.4), encoded by CL_bin_12_GM000694.
- L-Aspartate + ATP + Ammonium -> AMP + L-Asparagine + H+ + Diphosphate in the cytosol. Asparagine synthetase (EC 6.3.1.1, 6.3.5.4), encoded by CL_bin_12_GM000151.

Genes: CL_bin_12_GM001158, CL_bin_12_GM000993, CL_bin_12_GM000694, CL_bin_12_GM000151

Subsystem: Alanine and Aspartate Metabolism